Tetrahydromonapterin Biosynthesis (SMP0469435, PW489259)

Organism: Bacteroides massiliensis
Category: Metabolite Pathway / Metabolic
Propagated by homology from SMP0002057

Summary:
This pathway demonstrates the biosynthesis of tetrahydromonapterin in E.coli. However, it is still unclear about biological role of tetrahydromonapterin. GTP cyclohydrolase 1 generates formic acid and 7,8-dihydroneopterin 3'-triphosphate with cofactor GTP and water. 7,8-dihydroneopterin 3'-triphosphate is converted to dihydromonapterin-triphosphate by d-erythro-7,8-dihydroneopterin triphosphate epimerase (folX). Later, dihydromonapterin-triphosphate is hydroxylated to dihydromethysticin, and eventually form tetrahydromonapterin via dihydromonapterin reductase (folM) with cofactor NADPH.